L_paracasei (behzadk/ParaGEM): Transport, Inner Membrane
Organism: an organism or community that the file does not name
64 reactions and 31 genes.
The model file names no subsystems; reactions are grouped by the subsystem or pathway that their identifiers have in BiGG, VMH, KEGG or MetaCyc, so a group may be only a fragment of its pathway.

reaction | equation | compartment | EC | gene rule | PMID
2-Acyl-sn-glycero-3-phosphatidate (n-C12:0) transporter via facilitated diffusion (periplasm) | 2-dodecanoyl-sn-glycerol 3-phosphate [periplasm] -> 2-dodecanoyl-sn-glycerol 3-phosphate [cytosol] | several | - | - | -
2-Acyl-sn-glycero-3-phosphatidate (n-C14:0) transporter via facilitated diffusion (periplasm) | 2-tetradecanoyl-sn-glycerol 3-phosphate [periplasm] -> 2-tetradecanoyl-sn-glycerol 3-phosphate [cytosol] | several | - | - | -
2-Acyl-sn-glycero-3-phosphatidate (n-C14:1) transporter via facilitated diffusion (periplasm) | 2-tetradec-7-enoyl-sn-glycerol 3-phosphate [periplasm] -> 2-tetradec-7-enoyl-sn-glycerol 3-phosphate [cytosol] | several | - | - | -
2-Acyl-sn-glycero-3-phosphatidate (n-C16:0) transporter via facilitated diffusion (periplasm) | 2-hexadecanoyl-sn-glycerol 3-phosphate [periplasm] -> 2-hexadecanoyl-sn-glycerol 3-phosphate [cytosol] | several | - | - | -
2-Acyl-sn-glycero-3-phosphatidate (n-C18:0) transporter via facilitated diffusion (periplasm) | 2-octadecanoyl-sn-glycerol 3-phosphate [periplasm] -> 2-octadecanoyl-sn-glycerol 3-phosphate [cytosol] | several | - | - | -
2-Acyl-sn-glycero-3-phosphatidate (n-C18:1) transporter via facilitated diffusion (periplasm) | 2-octadec-11-enoyl-sn-glycerol 3-phosphate [periplasm] -> 2-octadec-11-enoyl-sn-glycerol 3-phosphate [cytosol] | several | - | - | -
2-Acyl-sn-glycero-3-phosphoethanolamine (n-C12:0) transporter via facilitated diffusion (periplasm) | 2-Acyl-sn-glycero-3-phosphoethanolamine (n-C12:0) [periplasm] -> 2-Acyl-sn-glycero-3-phosphoethanolamine (n-C12:0) [cytosol] | several | - | - | -
2-Acyl-sn-glycero-3-phosphoethanolamine (n-C16:0) transporter via facilitated diffusion (periplasm) | 2-Acyl-sn-glycero-3-phosphoethanolamine (n-C16:0) [periplasm] -> 2-Acyl-sn-glycero-3-phosphoethanolamine (n-C16:0) [cytosol] | several | - | - | -
2-Acyl-sn-glycero-3-phosphoethanolamine (n-C18:0) transporter via facilitated diffusion (periplasm) | 2-Acyl-sn-glycero-3-phosphoethanolamine (n-C18:0) [periplasm] -> 2-Acyl-sn-glycero-3-phosphoethanolamine (n-C18:0) [cytosol] | several | - | - | -
2-Acyl-sn-glycero-3-phosphoethanolamine (n-C18:1) transporter via facilitated diffusion (periplasm) | 2-Acyl-sn-glycero-3-phosphoethanolamine (n-C18:1) [periplasm] -> 2-Acyl-sn-glycero-3-phosphoethanolamine (n-C18:1) [cytosol] | several | - | - | -
2-Acyl-sn-glycero-3-phosphoglycerol (n-C14:0) transporter via facilitated diffusion (periplasm) | 2-Acyl-sn-glycero-3-phosphoglycerol (n-C14:0) [periplasm] -> 2-Acyl-sn-glycero-3-phosphoglycerol (n-C14:0) [cytosol] | several | - | - | -
2-Acyl-sn-glycero-3-phosphoglycerol (n-C18:0) transporter via facilitated diffusion (periplasm) | 2-Acyl-sn-glycero-3-phosphoglycerol (n-C18:0) [periplasm] -> 2-Acyl-sn-glycero-3-phosphoglycerol (n-C18:0) [cytosol] | several | - | - | -
4 hydroxyphenylacetate transport in via proton symport periplasm | H+ [periplasm] + 4-Hydroxyphenylacetate [periplasm] -> H+ [cytosol] + 4-Hydroxyphenylacetate [cytosol] | several | - | ATCCSD5275_00439 | -
N-acetylmuramate transport via PEP:Pyr PTS (periplasm) | Phosphoenolpyruvate [cytosol] + N-Acetylmuramate [periplasm] -> N-acetylmuramate 6-phosphate [cytosol] + Pyruvate [cytosol] | several | - | - | -
Pyruvate reversible transport via proton symport (periplasm) | H+ [periplasm] + Pyruvate [periplasm] <-> H+ [cytosol] + Pyruvate [cytosol] | several | - | - | -
Adenine transport via proton symport (reversible) (periplasm) | Adenine [periplasm] + H+ [periplasm] <-> Adenine [cytosol] + H+ [cytosol] | several | - | ATCCSD5275_00271 | -
2-oxoglutarate reversible transport via symport (periplasm) | 2-Oxoglutarate [periplasm] + H+ [periplasm] <-> 2-Oxoglutarate [cytosol] + H+ [cytosol] | several | - | ATCCSD5275_02145 | -
L-alanine transport in via proton symport (periplasm) | L-Alanine [periplasm] + H+ [periplasm] -> L-Alanine [cytosol] + H+ [cytosol] | several | - | ATCCSD5275_02467 | -
L-arabinose transport via proton symport (periplasm) | L-Arabinose [periplasm] + H+ [periplasm] <-> L-Arabinose [cytosol] + H+ [cytosol] | several | - | ATCCSD5275_02793 | -
Arginine/agmatine antiport (periplasm) | Agmatine [cytosol] + L-Arginine [periplasm] <-> L-Arginine [cytosol] + Agmatine [periplasm] | several | - | ATCCSD5275_01740 | -
L-ascorbate transport via PEP:Pyr PTS (periplasm) | Phosphoenolpyruvate [cytosol] + L-Ascorbate [periplasm] -> L-ascorbate-6-phosphate [cytosol] + Pyruvate [cytosol] | several | - | - | -
Beta-alanine transport in via proton symport (periplasm) | Beta-Alanine [periplasm] + H+ [periplasm] -> Beta-Alanine [cytosol] + H+ [cytosol] | several | - | ATCCSD5275_02467 | -
Calcium transport via ABC system (periplasm) | ATP [cytosol] + H2O [cytosol] + Calcium [periplasm] -> ADP [cytosol] + Calcium [cytosol] + H+ [cytosol] + Phosphate [cytosol] | several | 3.6.3.8 | ATCCSD5275_00373 or ATCCSD5275_02594 | -
Cellobiose transport via PEPPyr PTS | Phosphoenolpyruvate [cytosol] + Cellobiose [extracellular space] -> Pyruvate [cytosol] + 6pgg c [cytosol] | several | - | (ATCCSD5275_02911 and ATCCSD5275_02929 and ATCCSD5275_02930) or (ATCCSD5275_02724 and ATCCSD5275_02909 and ATCCSD5275_02911 and ATCCSD5275_02929 and ATCCSD5275_02930) | -
CITt kt | Citrate [periplasm] + H+ [periplasm] -> Citrate [cytosol] + H+ [cytosol] | several | - | ATCCSD5275_00714 | -
L-carnitine outward transport (H+ antiport) | L-Carnitine [periplasm] + H+ [periplasm] <-> L-Carnitine [cytosol] + H+ [cytosol] | several | - | - | -
D-alanine transport in via proton symport (periplasm) | D-Alanine [periplasm] + H+ [periplasm] -> D-Alanine [cytosol] + H+ [cytosol] | several | - | ATCCSD5275_02467 | -
2-dehydro-3-deoxy-D-gluconate transport via proton symport, reversible (periplasm) | 2-Dehydro-3-deoxy-D-gluconate [periplasm] + H+ [periplasm] <-> 2-Dehydro-3-deoxy-D-gluconate [cytosol] + H+ [cytosol] | several | - | ATCCSD5275_02840 | -
D-serine transport in via proton symport (periplasm) | H+ [periplasm] + D-Serine [periplasm] -> H+ [cytosol] + D-Serine [cytosol] | several | - | ATCCSD5275_02467 | -
Ethanol reversible transport via diffusion (periplasm) | Ethanol [periplasm] <-> Ethanol [cytosol] | several | - | none (spontaneous) | -
Iron (III) transport via ABC system (GTP) (periplasm) | GTP [cytosol] + H2O [cytosol] + Fe3+ [periplasm] -> Fe3+ [cytosol] + GDP [cytosol] + H+ [cytosol] + Phosphate [cytosol] | several | - | - | -
Enterochelin transport2 via ABC system periplasm | ATP [cytosol] + Enterochelin [cytosol] + H2O [cytosol] -> ADP [cytosol] + H+ [cytosol] + Phosphate [cytosol] + Enterochelin [periplasm] | several | - | ATCCSD5275_00238 | -
D-glucuronate transport via proton symport, reversible (periplasm) | D-Glucuronate [periplasm] + H+ [periplasm] <-> D-Glucuronate [cytosol] + H+ [cytosol] | several | - | ATCCSD5275_02006 | -
Glycine transport in via proton symport (periplasm) | Glycine [periplasm] + H+ [periplasm] -> Glycine [cytosol] + H+ [cytosol] | several | - | ATCCSD5275_02467 | -
H2O transport via diffusion (periplasm) | H2O [periplasm] <-> H2O [cytosol] | several | - | none (spontaneous) | -
3-hydroxycinnamic acid transport via proton symport, reversible (periplasm) | 3-hydroxycinnamic acid [periplasm] + H+ [periplasm] <-> 3-hydroxycinnamic acid [cytosol] + H+ [cytosol] | several | - | ATCCSD5275_02057 | -
3-(3-hydroxyphenyl)propionate transport via proton symport, reversible (periplasm) | 3-(3-hydroxy-phenyl)propionate [periplasm] + H+ [periplasm] <-> 3-(3-hydroxy-phenyl)propionate [cytosol] + H+ [cytosol] | several | - | ATCCSD5275_02057 | -
ICITt kt | H+ [periplasm] + Isocitrate [periplasm] <-> H+ [cytosol] + Isocitrate [cytosol] | several | - | ATCCSD5275_00714 | -
Melibiose transport in via symport (periplasm) | H+ [periplasm] + Melibiose [periplasm] -> H+ [cytosol] + Melibiose [cytosol] | several | - | ATCCSD5275_00428 | -
Phosphatidate transport via ABC system (n-C12:0, periplasm) | ATP [cytosol] + H2O [cytosol] + 1,2-didodecanoyl-sn-glycerol 3-phosphate [cytosol] -> ADP [cytosol] + H+ [cytosol] + Phosphate [cytosol] + 1,2-didodecanoyl-sn-glycerol 3-phosphate [periplasm] | several | - | ATCCSD5275_00388 or ATCCSD5275_02450 | -
Phosphatidate transport via ABC system (n-C14:0, periplasm) | ATP [cytosol] + H2O [cytosol] + 1,2-ditetradecanoyl-sn-glycerol 3-phosphate [cytosol] -> ADP [cytosol] + H+ [cytosol] + Phosphate [cytosol] + 1,2-ditetradecanoyl-sn-glycerol 3-phosphate [periplasm] | several | - | ATCCSD5275_00388 or ATCCSD5275_02450 | -
Phosphatidate transport via ABC system (n-C14:1, periplasm) | ATP [cytosol] + H2O [cytosol] + 1,2-ditetradec-7-enoyl-sn-glycerol 3-phosphate [cytosol] -> ADP [cytosol] + H+ [cytosol] + Phosphate [cytosol] + 1,2-ditetradec-7-enoyl-sn-glycerol 3-phosphate [periplasm] | several | - | ATCCSD5275_00388 or ATCCSD5275_02450 | -
Phosphatidate transport via ABC system (n-C16:0, periplasm) | ATP [cytosol] + H2O [cytosol] + 1,2-dihexadecanoyl-sn-glycerol 3-phosphate [cytosol] -> ADP [cytosol] + H+ [cytosol] + Phosphate [cytosol] + 1,2-dihexadecanoyl-sn-glycerol 3-phosphate [periplasm] | several | - | ATCCSD5275_00388 or ATCCSD5275_02450 | -
Phosphatidate transport via ABC system (n-C18:0, periplasm) | ATP [cytosol] + H2O [cytosol] + 1,2-dioctadecanoyl-sn-glycerol 3-phosphate [cytosol] -> ADP [cytosol] + H+ [cytosol] + Phosphate [cytosol] + 1,2-dioctadecanoyl-sn-glycerol 3-phosphate [periplasm] | several | - | ATCCSD5275_00388 or ATCCSD5275_02450 | -
Phosphatidate transport via ABC system (n-C18:1, periplasm) | ATP [cytosol] + H2O [cytosol] + 1,2-dioctadec-11-enoyl-sn-glycerol 3-phosphate [cytosol] -> ADP [cytosol] + H+ [cytosol] + Phosphate [cytosol] + 1,2-dioctadec-11-enoyl-sn-glycerol 3-phosphate [periplasm] | several | - | ATCCSD5275_00388 or ATCCSD5275_02450 | -
Phosphatidylethanolamine transport via ABC system (n-C12:0, periplasm) | ATP [cytosol] + H2O [cytosol] + Phosphatidylethanolamine (didodecanoyl, n-C12:0) [cytosol] -> ADP [cytosol] + H+ [cytosol] + Phosphate [cytosol] + Phosphatidylethanolamine (didodecanoyl, n-C12:0) [periplasm] | several | - | ATCCSD5275_00388 or ATCCSD5275_02450 | -
Phosphatidylethanolamine transport via ABC system (n-C14:0, periplasm) | ATP [cytosol] + H2O [cytosol] + Phosphatidylethanolamine (ditetradecanoyl, n-C14:0) [cytosol] -> ADP [cytosol] + H+ [cytosol] + Phosphate [cytosol] + Phosphatidylethanolamine (ditetradecanoyl, n-C14:0) [periplasm] | several | - | ATCCSD5275_00388 or ATCCSD5275_02450 | -
Phosphatidylethanolamine transport via ABC system (n-C16:0, periplasm) | ATP [cytosol] + H2O [cytosol] + Phosphatidylethanolamine (dihexadecanoyl, n-C16:0) [cytosol] -> ADP [cytosol] + H+ [cytosol] + Phosphate [cytosol] + Phosphatidylethanolamine (dihexadecanoyl, n-C16:0) [periplasm] | several | - | ATCCSD5275_00388 or ATCCSD5275_02450 | -
Phosphatidylethanolamine transport via ABC system (n-C18:0, periplasm) | ATP [cytosol] + H2O [cytosol] + Phosphatidylethanolamine (dioctadecanoyl, n-C18:0) [cytosol] -> ADP [cytosol] + H+ [cytosol] + Phosphate [cytosol] + Phosphatidylethanolamine (dioctadecanoyl, n-C18:0) [periplasm] | several | - | ATCCSD5275_00388 or ATCCSD5275_02450 | -
Phosphatidylethanolamine transport via ABC system (n-C18:1, periplasm) | ATP [cytosol] + H2O [cytosol] + Phosphatidylethanolamine (dioctadec-11-enoyl, n-C18:1) [cytosol] -> ADP [cytosol] + H+ [cytosol] + Phosphate [cytosol] + Phosphatidylethanolamine (dioctadec-11-enoyl, n-C18:1) [periplasm] | several | - | ATCCSD5275_00388 or ATCCSD5275_02450 | -
Phosphatidylglycerol transport via ABC system (n-C14:0, periplasm) | ATP [cytosol] + H2O [cytosol] + Phosphatidylglycerol (ditetradecanoyl, n-C14:0) [cytosol] -> ADP [cytosol] + H+ [cytosol] + Phosphate [cytosol] + Phosphatidylglycerol (ditetradecanoyl, n-C14:0) [periplasm] | several | - | ATCCSD5275_00388 or ATCCSD5275_02450 | -
Phosphatidylglycerol transport via ABC system (n-C18:0, periplasm) | ATP [cytosol] + H2O [cytosol] + Phosphatidylglycerol (dioctadecanoyl, n-C18:0) [cytosol] -> ADP [cytosol] + H+ [cytosol] + Phosphate [cytosol] + Phosphatidylglycerol (dioctadecanoyl, n-C18:0) [periplasm] | several | - | ATCCSD5275_00388 or ATCCSD5275_02450 | -
Propanal transport via channel (periplasm) | Propanal [cytosol] <-> Propanal [periplasm] | several | - | - | -
L-serine via sodium symport (periplasm) | Sodium [periplasm] + L-Serine [periplasm] -> Sodium [cytosol] + L-Serine [cytosol] | several | - | ATCCSD5275_02455 | -
L-threonine  via sodium symport (periplasm) | Sodium [periplasm] + L-Threonine [periplasm] -> Sodium [cytosol] + L-Threonine [cytosol] | several | - | ATCCSD5275_02455 | -
D-xylose transport in via proton symport (periplasm) | H+ [periplasm] + D-Xylose [periplasm] -> H+ [cytosol] + D-Xylose [cytosol] | several | - | ATCCSD5275_00778 | -
L-cysteine export via ABC system (cytoplasm to periplasm) | ATP [cytosol] + L-Cysteine [cytosol] + H2O [cytosol] -> ADP [cytosol] + H+ [cytosol] + Phosphate [cytosol] + L-Cysteine [periplasm] | several | 3.6.3.21 | ATCCSD5275_01978 and ATCCSD5275_01979 | -
L-cysteine uptake via ABC system (periplasm) | ATP [cytosol] + H2O [cytosol] + L-Cysteine [periplasm] -> ADP [cytosol] + L-Cysteine [cytosol] + H+ [cytosol] + Phosphate [cytosol] | several | 3.6.3.21 | ATCCSD5275_02271 and ATCCSD5275_02427 and ATCCSD5275_02428 | -
D-arabinose transport via proton symport (periplasm) | H+ [periplasm] + D Arabinose [periplasm] -> H+ [cytosol] + D Arabinose [cytosol] | several | - | ATCCSD5275_02793 | -
D-arabinose transport via proton antiport (periplasm) | H+ [periplasm] + D Arabinose [cytosol] -> H+ [cytosol] + D Arabinose [periplasm] | several | - | ATCCSD5275_00163 | -
Glutathione export via ABC system (cytoplasm to periplasm) | ATP [cytosol] + Reduced glutathione [cytosol] + H2O [cytosol] -> ADP [cytosol] + H+ [cytosol] + Phosphate [cytosol] + Reduced glutathione [periplasm] | several | - | ATCCSD5275_00191 or (ATCCSD5275_01978 and ATCCSD5275_01979) | -
Reduced glutathione via ABC system (periplasm) | ATP [cytosol] + H2O [cytosol] + Reduced glutathione [periplasm] -> ADP [cytosol] + Reduced glutathione [cytosol] + H+ [cytosol] + Phosphate [cytosol] | several | - | - | -
L-lysine transport in via proton symport (periplasm) | H+ [periplasm] + L-Lysine [periplasm] -> H+ [cytosol] + L-Lysine [cytosol] | several | - | ATCCSD5275_00771 | -
L-lysine transport out via proton antiport (cytoplasm to periplasm) | L-Lysine [cytosol] + H+ [periplasm] -> H+ [cytosol] + L-Lysine [periplasm] | several | - | - | -